One subsystem of Path2Models BMID000000140651, a genome-scale metabolic model of Mycoplasma crocodyli (strain ATCC 51981 / MP145): 1 reaction.
The model assigns no subsystems; reactions are grouped by the KEGG pathway of their KEGG reaction, so a group may be only a fragment of its pathway. Arrows are two-way because the pipeline did not curate directions.

1. D-glyceraldehyde-3-phosphate aldose-ketose-isomerase, EC 5.3.1.1
   glycerone phosphate <=> D-glyceraldehyde 3-phosphate  (intracellular)

Subsystem: Inositol phosphate metabolism